Cardiolipin Biosynthesis CL(18:4(6Z,9Z,12Z,15Z)/16:1(9Z)/20:2(11Z,14Z)/20:2(11Z,14Z)) (SMP0659889)

Organism: Rattus norvegicus
Category: Metabolite Pathway / Metabolic
Propagated by homology from SMP

Description:
Cardiolipin (CL) is an important component of the inner mitochondrial membrane where it constitutes about 20% of the total lipid composition. It is essential for the optimal function of numerous enzymes that are involved in mitochondrial energy metabolism (Wikipedia). Cardiolipin biosynthesis occurs mainly in the mitochondria, but there also exists an alternative synthesis route for CDP-diacylglycerol that takes place in the endoplasmic reticulum. This second route may supplement this pathway. All membrane-localized enzymes are coloured dark green in the image. First, dihydroxyacetone phosphate (or glycerone phosphate) from glycolysis is used by the cytosolic enzyme glycerol-3-phosphate dehydrogenase [NAD(+)] to synthesize sn-glycerol 3-phosphate. Second, the mitochondrial outer membrane enzyme glycerol-3-phosphate acyltransferase esterifies an acyl-group to the sn-1 position of sn-glycerol 3-phosphate to form 1-acyl-sn-glycerol 3-phosphate (lysophosphatidic acid or LPA). Third, the enzyme 1-acyl-sn-glycerol-3-phosphate acyltransferase converts LPA into phosphatidic acid (PA or 1,2-diacyl-sn-glycerol 3-phosphate) by esterifying an acyl-group to the sn-2 position of the glycerol backbone. PA is then transferred to the inner mitochondrial membrane to continue cardiolipin synthesis. Fourth, magnesium-dependent phosphatidate cytidylyltransferase catalyzes the conversion of PA into CDP-diacylglycerol. Fifth, CDP-diacylglycerol--glycerol-3-phosphate 3-phosphatidyltransferase synthesizes phosphatidylglycerophosphate (PGP). Sixth, phosphatidylglycerophosphatase and protein-tyrosine phosphatase dephosphorylates PGP to form phosphatidylglycerol (PG). Last, cardiolipin synthase catalyzes the synthesis of cardiolipin by transferring a phosphatidyl group from a second CDP-diacylglycerol to PG. It requires a divalent metal cation cofactor.

References:
PMID 15057822, PMID 22673903, PMID 15489334, PMID 15632090